Cysteine and methionine metabolism in Abyssicoccus albus
Subsystem of 1817405.5 (emmamglass/ProbioticsAndWomensHealth), a genome-scale metabolic model of Abyssicoccus albus. It holds 22 reactions and 19 genes.
The model file names no subsystems; reactions are grouped by the subsystem or pathway that their identifiers have in BiGG, VMH, KEGG or MetaCyc, so a group may be only a fragment of its pathway.
Gene identifiers with a prefix, such as sbac:BVH56_03380, appear to be sequence matches in KEGG and can belong to other species.

- 5-Methylthioadenosine + H2O ⇌ 5-Methylthio-D-ribose + Adenine in the cytosol. 5'-methylthioadenosine nucleosidase (EC 3.2.2.16, 3.2.2.9), encoded by sbac:BVH56_03380.
- S-Adenosyl-homocysteine + H2O ⇌ S-Ribosylhomocysteine + Adenine in the cytosol. S-Adenosyl-L-homocysteine homocysteinylribohydrolase (EC 3.2.2.9), encoded by sbac:BVH56_03380.
- S-Ribosylhomocysteine → N-(3-Oxododecanoyl)homoserine lactone + Homocysteine in the cytosol. S-(5-deoxy-D-ribos-5-yl)-L-homocysteine homocysteine-lyase[(4S)-4,5-dihydroxypentan-2,3-dione-forming] (EC 4.4.1.21), encoded by sbac:BVH56_07760.
- 5-Methyltetrahydropteroyltri-L-glutamate + Homocysteine → Tetrahydropteroyltri-L-glutamate + L-Methionine in the cytosol. 5-Methyltetrahydropteroyltriglutamate---Homocysteine S-Methyltransferase (EC 2.1.1.14), encoded by sbac:BVH56_00985.
- 4-methylthio 2-oxobutyrate + L-Glutamate ⇌ L-Methionine + 2-Oxoglutarate in the cytosol. 2-keto-4-methylthiobutyrate transamination (EC 2.6.1.5, 2.6.1.57), encoded by mdv:C5Q96_00430.
- L-Cysteate + 2-Oxoglutarate ⇌ 3-Sulfopyruvate + L-Glutamate in the cytosol. L-Cysteate:2-oxoglutarate aminotransferase (EC 2.6.1.1), encoded by sbac:BVH56_04160.
- 3-Sulfinoalanine + 2-Oxoglutarate ⇌ 3-Sulfinopyruvate + L-Glutamate in the cytosol. 3-Sulfino-L-Alanine:2-Oxoglutarate Aminotransferase (EC 2.6.1.1), encoded by sbac:BVH56_04160.
- L-Glutamate + Mercaptopyruvate ⇌ 2-Oxoglutarate + L-Cysteine in the cytosol. CGT (EC 2.6.1.1, 2.6.1.3), encoded by sbac:BVH56_04160.
- L-Cysteine + H2O → H2S + NH3 + Pyruvate + H+ in the cytosol. L-Cysteine Hydrogen-Sulfide-Lyase (Deaminating; Pyruvate-Forming) (EC 4.1.99.1, 4.4.1.1, 4.4.1.28), encoded by sbac:BVH56_06045 or sbac:BVH56_07765 or tta:Theth_1508.
- L-Cystine + H2O ⇌ Thiocysteine + NH3 + Pyruvate in the cytosol. L-Cystine L-Cysteine-Lyase (Deaminating) (EC 4.4.1.1, 4.4.1.8), encoded by sbac:BVH56_06045 or sbac:BVH56_07765 or tta:Theth_1508.
- Mercaptopyruvate + Sulfite ⇌ Pyruvate + H2S2O3 in the cytosol. 3-Mercaptopyruvate:cyanide sulfurtransferase (EC 2.8.1.2), encoded by sbac:BVH56_04250.
- H2S + O-Acetyl-L-serine → Acetate + L-Cysteine in the cytosol. Cysteine Synthase (EC 2.5.1.47, 2.5.1.65), encoded by carc:NY10_1407 or sbac:BVH56_08425.
- H2O + ATP + L-Methionine → Phosphate + PPi + S-Adenosyl-L-methionine + H+ in the cytosol. Methionine Adenosyltransferase (EC 2.5.1.6), encoded by sbac:BVH56_06185.
- DNA cytosine + S-Adenosyl-L-methionine ⇌ DNA 5-methylcytosine + S-Adenosyl-homocysteine + H+ in the cytosol. DNA (cytosine-5-)-methyltransferase (EC 2.1.1.37), encoded by ank:AnaeK_3948.
- 5-Methyltetrahydrofolate + Homocysteine ⇌ L-Methionine + Tetrahydrofolate in the cytosol. 5-Methyltetrahydrofolate:L-homocysteine S-methyltransferase (EC 2.1.1.13), no gene assigned.
- L-Serine ⇌ Dehydroalanine + H2O in the cytosol. L-Serine hydro-lyase (deaminating) (EC 4.3.1.17), encoded by sbac:BVH56_06745 or sbac:BVH56_06750.
- (2R)-2-azaniumyl-4-{[(2R)-2-azaniumyl-2-carboxylatoethyl]sulfanyl}butanoate + H2O → NH3 + Pyruvate + Homocysteine in the cytosol. Beta-cystathionase (EC 4.4.1.8), encoded by sbac:BVH56_06045 or tta:Theth_1508.
- 3-Mercaptolactate + NAD ⇌ NADH + H+ + Mercaptopyruvate in the cytosol. 3-Mercaptolactate:NAD+ oxidoreductase (EC 1.1.1.27), encoded by sbac:BVH56_01090.
- methylthioribose-1-phosphate ⇌ methylthioribulose-1-phosphate in the cytosol. 5-Methylthio-5-deoxy-D-ribose-1-phosphate ketol-isomerase (EC 5.3.1.23), encoded by aae:aq_2114.
- L-Homoserine + Succinyl-CoA → O-Succinyl-L-homoserine + CoA in the cytosol. Homoserine O-Succinyltransferase (EC 2.3.1.46), encoded by mol:YLM1_0680.
- Acetyl-CoA + L-Homoserine → O-Acetyl-L-homoserine + CoA in the cytosol. Acetyl-CoA:L-homoserine O-acetyltransferase (EC 2.3.1.31), encoded by mol:YLM1_0680.
- Acetyl-CoA + L-Serine ⇌ CoA + O-Acetyl-L-serine in the cytosol. Serine Acetyltransferase (EC 2.3.1.30), encoded by sbac:BVH56_08020.